One subsystem of . (ModelSEED/MicrobiomeNotebooks), a genome-scale metabolic model of Intestinimonas butyriciproducens: 18 reactions and 17 genes.
The model file names no subsystems; reactions are grouped by the subsystem or pathway that their identifiers have in BiGG, VMH, KEGG or MetaCyc, so a group may be only a fragment of its pathway.

- H2S + O-Acetyl-L-serine -> Acetate + L-Cysteine in the cytosol. O3-acetyl-L-serine:hydrogen-sulfide 2-amino-2-carboxyethyltransferase (EC 2.5.1.47, 2.5.1.65), encoded by GDCFAC_11285 or GDCFAC_15210.
- 2-Oxoglutarate + L-Cysteine <-> L-Glutamate + Mercaptopyruvate in the cytosol. L-Cysteine:2-oxoglutarate aminotransferase (EC 2.6.1.1, 2.6.1.3), encoded by GDCFAC_06320 or GDCFAC_10550 or GDCFAC_10710 or GDCFAC_11705 or GDCFAC_13920.
- 2-Oxoglutarate + L-Cysteate <-> L-Glutamate + 3-Sulfopyruvate in the cytosol. L-Cysteate:2-oxoglutarate aminotransferase (EC 2.6.1.1), encoded by GDCFAC_06320 or GDCFAC_10550 or GDCFAC_10710 or GDCFAC_11705 or GDCFAC_13920.
- L-Cysteine + O-Succinyl-L-homoserine -> Succinate + H+ + (2R)-2-azaniumyl-4-{[(2R)-2-azaniumyl-2-carboxylatoethyl]sulfanyl}butanoate in the cytosol. O-Succinyl-L-homoserine succinate-lyase (adding cysteine) (EC 2.5.1.48, 4.2.99.9), encoded by GDCFAC_00575 or GDCFAC_12080.
- methylthioribose-1-phosphate <-> methylthioribulose-1-phosphate in the cytosol. 5-Methylthio-5-deoxy-D-ribose-1-phosphate ketol-isomerase (EC 5.3.1.23), encoded by GDCFAC_06755.
- Succinyl-CoA + L-Homoserine -> CoA + O-Succinyl-L-homoserine in the cytosol. Succinyl-CoA:L-homoserine O-succinyltransferase (EC 2.3.1.46), encoded by GDCFAC_03415.
- H2S + O-Succinyl-L-homoserine -> Succinate + Homocysteine in the cytosol. O4-succinyl-L-homoserine:hydrogen sulfide S-(3-amino-3-carboxypropyl)transferase (EC 2.5.1.-, 2.5.1.48), encoded by GDCFAC_00575 or GDCFAC_12080.
- Homocysteine + 5-Methyltetrahydrofolate <-> L-Methionine + Tetrahydrofolate in the cytosol. 5-Methyltetrahydrofolate:L-homocysteine S-methyltransferase (EC 2.1.1.13), encoded by GDCFAC_00590 or GDCFAC_12865 or GDCFAC_00585.
- H2O + ATP + L-Methionine -> Phosphate + PPi + S-Adenosyl-L-methionine + H+ in the cytosol. ATP:L-methionine S-adenosyltransferase (EC 2.5.1.6), encoded by GDCFAC_06430 or GDCFAC_09405.
- S-Adenosyl-L-methionine + H+ -> CO2 + S-Adenosylmethioninamine in the cytosol. S-adenosyl-L-methionine carboxy-lyase [(5-deoxy-5-adenosyl)(3-aminopropyl)methylsulfonium-forming] (EC 4.1.1.50), no gene assigned.
- S-Adenosylmethioninamine + Putrescine -> H+ + 5-Methylthioadenosine + Spermidine in the cytosol. S-Adenosylmethioninamine:putrescine 3-aminopropyltransferase (EC 2.5.1.16), no gene assigned.
- H+ + 5-Methylthioadenosine + 1-Aminocyclopropane-1-carboxylate -> S-Adenosyl-L-methionine in the cytosol. S-adenosyl-L-methionine methylthioadenosine-lyase (1-aminocyclopropane-1-carboxylate-forming) (EC 4.4.1.14), no gene assigned.
- S-Ribosylhomocysteine -> Homocysteine + N-(3-Oxododecanoyl)homoserine lactone in the cytosol. S-(5-deoxy-D-ribos-5-yl)-L-homocysteine homocysteine-lyase[(4S)-4,5-dihydroxypentan-2,3-dione-forming] (EC 4.4.1.21), encoded by GDCFAC_10610.
- Pyruvate + H2S2O3 -> Sulfite + Mercaptopyruvate in the cytosol. 3-Mercaptopyruvate:cyanide sulfurtransferase (EC 2.8.1.2), no gene assigned.
- NH3 + Pyruvate + Sulfite -> H2O + L-Cysteate in the cytosol. L-cysteate bisulfite-lyase (deaminating) (EC 4.4.1.25), no gene assigned.
- Acetyl-CoA + L-Homoserine -> CoA + O-Acetyl-L-homoserine in the cytosol. Acetyl-CoA:L-homoserine O-acetyltransferase (EC 2.3.1.31), no gene assigned.
- H2S2O3 + O-Acetyl-L-homoserine + trdrd -> Acetate + H+ + Sulfite + Homocysteine + trdox in the cytosol. O-acetyl-L-homoserine acetate-lyase (L-homocysteine forming), encoded by GDCFAC_00575 or GDCFAC_12080.
- H2S + O-Acetyl-L-homoserine -> Acetate + Homocysteine in the cytosol. O-acetyl-L-homoserine:hydrogen sulfide S-(3-amino-3-carboxypropyl)transferase (EC 2.5.1.49, 4.2.99.10), encoded by GDCFAC_00575 or GDCFAC_12080.

Genes: GDCFAC_11285, GDCFAC_15210, GDCFAC_06755, GDCFAC_00575, GDCFAC_12080, GDCFAC_06430, GDCFAC_09405, GDCFAC_06320, GDCFAC_10550, GDCFAC_10710, GDCFAC_11705, GDCFAC_13920, GDCFAC_00590, GDCFAC_12865, GDCFAC_00585, GDCFAC_03415, GDCFAC_10610

Subsystem: Cysteine and methionine metabolism